One subsystem of Path2Models BMID000000140740, a genome-scale metabolic model of Burkholderia mallei (strain NCTC 10229): 4 reactions and 13 genes.
The model assigns no subsystems; reactions are grouped by the KEGG pathway of their KEGG reaction, so a group may be only a fragment of its pathway. Arrows are two-way because the pipeline did not curate directions.

reaction | equation | compartment | EC | gene rule | PMID
(R)-3-Hydroxybutanoate:NAD+ oxidoreductase | (R)-3-hydroxybutanoate + NAD(+) ⇌ H(+) + NADH(2-) + acetoacetate | intracellular | 1.1.1.30 | BMA10229_0018 or BMA10229_1447 or MetaCyc_GJI8_3540_MONOMER or MetaCyc_GJI8_3426_MONOMER or MetaCyc_GJI8_4854_MONOMER | -
Acetoacetate carboxy-lyase (acetone-forming) | H(+) + acetoacetate ⇌ CO(2) + acetone | intracellular | 4.1.1.4 | BMA10229_1448 | -
succinyl-CoA:acetoacetate CoA-transferase | acetoacetate + succinyl-CoA(5-) ⇌ acetoacetyl-CoA(4-) + succinate(2-) | intracellular | 2.8.3.5 | BMA10229_A0212 or BMA10229_A0213 | -
Acetyl-CoA:acetyl-CoA C-acetyltransferase | CoA + acetoacetyl-CoA(4-) ⇌ 2 acetyl-CoA(4-) | intracellular | 2.3.1.16, 2.3.1.9 | BMA10229_A0086 or BMA10229_A0091 or BMA10229_A1823 or BMA10229_A2010 or BMA10229_A3378 | -

Genes: BMA10229_A0086, BMA10229_A0091, BMA10229_A1823, BMA10229_A2010, BMA10229_A3378, BMA10229_1448, BMA10229_0018, BMA10229_1447, MetaCyc_GJI8_3540_MONOMER, MetaCyc_GJI8_3426_MONOMER, MetaCyc_GJI8_4854_MONOMER, BMA10229_A0212, BMA10229_A0213

Subsystem: Synthesis and degradation of ketone bodies